Citric Acid Cycle in an organism or community that the file does not name
Subsystem of SRR9274971.asm1 (Gibbons-Lab/2021_microbiome_course_data), a genome-scale metabolic model of an organism or community that the file does not name. It holds 19 reactions and 46 genes.
The model file names no subsystems; reactions are grouped by the subsystem or pathway that their identifiers have in BiGG, VMH, KEGG or MetaCyc, so a group may be only a fragment of its pathway.

- CoA + S Succinyldihydrolipoamide => Dihydrolipoamide + Succinyl-CoA in the cytosol. Oxoglutarate dehydrogenase (dihydrolipoamide S-succinyltransferase) (EC 2.3.1.61), encoded by k141_1051_13.
- ATP + CoA + Succinate <=> ADP + Phosphate + Succinyl-CoA in the cytosol. Succinyl-CoA synthetase (ADP-forming) (EC 6.2.1.5), encoded by k141_86_1 or (k141_1051_11 and k141_1051_12) or (k141_680_5 and k141_680_6).
- FADH2 + Fumarate => FAD + Succinate in the cytosol. FRD (EC 1.3.5.1), encoded by (k141_179_4 and k141_297_2) or (k141_966_21 and k141_966_22 and k141_966_24).
- 2-Demethylmenaquinol 8 + Fumarate => 2-Demethylmenaquinone 8 + Succinate in the cytosol. Fumarate reductase (EC 1.3.99.1), encoded by k141_179_4 or (k141_179_4 and k141_297_2) or (k141_179_2 and k141_179_3 and k141_179_4 and k141_297_2) or (k141_966_21 and k141_966_22 and k141_966_23 and k141_966_24).
- Fumarate + H2O <=> L-Malate in the cytosol. Fumarase (EC 4.2.1.2), encoded by k141_1060_2 or k141_883_1 or k141_966_38.
- L-Malate + NAD+ <=> H+ + NADH + Oxaloacetate in the cytosol. Malate dehydrogenase (EC 1.1.1.299, 1.1.1.37), encoded by k141_318_8 or k141_6_243 or k141_845_10.
- Acetyl-CoA + H2O + Oxaloacetate => Citrate + CoA + H+ in the cytosol. Citrate synthase (EC 2.3.3.1, 2.3.3.16, 2.3.3.3), encoded by k141_1068_175 or k141_179_1.
- Citrate <=> Isocitrate in the cytosol. Aconitate hydratase (EC 4.2.1.3), encoded by k141_291_5 or k141_304_421 or k141_569_1 or k141_6_178 or (k141_304_421 and k141_304_422).
- Cis-Aconitate + H2O <=> Isocitrate in the cytosol. Aconitase (half-reaction B, Isocitrate hydro-lyase) (EC 4.2.1.3), encoded by k141_291_5 or k141_304_421 or k141_569_1 or k141_6_178 or k141_938_6.
- Isocitrate + NADP+ <=> 2-Oxoglutarate + CO2 + NADPH in the cytosol. Isocitrate dehydrogenase (NADP) (EC 1.1.1.42), encoded by k141_354_3 or k141_680_38.
- 2-Oxoglutarate + CoA + NAD+ => CO2 + NADH + Succinyl-CoA in the cytosol. 2-Oxogluterate dehydrogenase (EC 1.2.1.52, 1.2.4.2, 1.8.1.4, 2.3.1.61), encoded by (k141_1051_13 and k141_1051_14) or (k141_6_59 and k141_88_2) or (k141_1015_1 and k141_1051_13 and k141_88_2) or (k141_1051_13 and k141_1051_14 and k141_652_3) or (k141_1051_13 and k141_1051_14 and k141_88_2).
- 2-Oxoglutarate + CoA + 2 Oxidized ferredoxin => CO2 + 2 Reduced ferredoxin + H+ + Succinyl-CoA in the cytosol. MNXR84838, encoded by k141_1051_14.
- 2-Oxoglutarate + H+ => CO2 + Succinic semialdehyde in the cytosol. 2 oxoglutarate decarboxylase (EC 4.1.1.71), encoded by k141_1051_14 or k141_1083_1 or k141_844_1.
- Citrate <=> Cis-Aconitate + H2O in the cytosol. Aconitase (half-reaction A, Citrate hydro-lyase) (EC 4.2.1.3), encoded by k141_291_5 or k141_304_421 or k141_569_1 or k141_6_178 or k141_938_6.
- Citrate => Acetate + Oxaloacetate in the cytosol. Citrate lyase (EC 4.1.3.6), encoded by (k141_736_8 and k141_736_9) or (k141_736_10 and k141_736_8 and k141_736_9) or (k141_736_10 and k141_736_7 and k141_736_8 and k141_736_9).
- L-Malate + Ubiquinone-8 => Oxaloacetate + Ubiquinol-8 in the cytosol. Malate dehydrogenase (ubiquinone 8 as acceptor), encoded by k141_698_2.
- L-Malate + Menaquinone 8 => Menaquinol 8 + Oxaloacetate in the cytosol. Malate dehydrogenase (menaquinone 8 as acceptor), encoded by k141_698_2.
- Fumarate + Menaquinol 8 => Menaquinone 8 + Succinate in the cytosol. Fumarate reductase, encoded by k141_179_4 or (k141_179_4 and k141_297_2) or (k141_179_2 and k141_179_3 and k141_179_4 and k141_297_2) or (k141_966_21 and k141_966_22 and k141_966_23 and k141_966_24).
- FADH2 + Fumarate => FAD + Succinate in the cytosol. Succinate dehydrogenase (EC 1.3.5.1), encoded by k141_297_3 or k141_589_41 or k141_675_33 or k141_830_5 or (k141_179_4 and k141_297_2) or (k141_966_21 and k141_966_22 and k141_966_24) or (k141_179_2 and k141_179_3 and k141_179_4 and k141_297_2).